filtered-Reactions.tbl (DriesClose/Validation-PaRMMoSaHN): 4-hydroxyacetophenone degradation
Organism: an organism or community that the file does not name
4 reactions and 1 gene.

1. 4-Hydroxymuconic-semialdehyde:NAD+ oxidoreductase, EC 1.2.1.61
   H2O + NAD + 4-Hydroxymuconic semialdehyde → 2 H+ + NADH + Maleylacetate  (cytosol)
   Genes: BCPNCO_18690

2. 3-oxoadipate:NAD+ oxidoreductase, EC 1.3.1.32
   H+ + NADH + Maleylacetate → NAD + 3-Oxoadipate  (cytosol)
   Genes: BCPNCO_18690

3. 3-oxoadipate:NADP+ oxidoreductase, EC 1.3.1.32
   H+ + NADPH + Maleylacetate → NADP + 3-Oxoadipate  (cytosol)
   Genes: BCPNCO_18690

4. maleylacetate reductase, EC 1.3.1.32
   H+ + NADH + 5-Methylmaleylacetate → NAD + 2-Methyl-3-oxoadipate  (cytosol)
   Genes: BCPNCO_18690